Gut microbiome atlas model msp_0186: Sulfur metabolism
Organism: [Clostridium] sp. CAG:299 (metagenomic species pangenome msp_0186)
3 reactions.
The model file names no subsystems; reactions are grouped by the subsystem or pathway that their identifiers have in BiGG, VMH, KEGG or MetaCyc, so a group may be only a fragment of its pathway.

reaction | equation | compartment | EC | gene rule | PMID
3'-Phospho-5'-adenylyl sulfate 3'(2')-phosphohydrolase | H2O + 3-phosphoadenylylsulfate => Phosphate + H+ + APS | cytosol | 3.1.3.7 | - | -
Sulfur:oxygen oxidoreductase | H2O + O2 + S => H+ + Sulfite | cytosol | 1.13.11.18 | - | -
thiosulfate:cyanide sulfurtranserase | Sulfite + Thiocyanate => HCN + H2S2O3 | cytosol | 2.8.1.1 | - | -